# Carbon fixation in photosynthetic organisms - Nocardia farcinica NCTC11134
KEGG pathway nfr00710
Organism: Nocardia farcinica NCTC11134 (Prokaryotes > Bacteria > Actinomycetota > Nocardia)
Derived from the reference map by orthology, which does not show that the pathway is active here.
Only part of this genome's gene assignments is listed here.
Class: Metabolism > Energy metabolism

[CAM (Crassulacean acid metabolism), dark (module M00168, complete in this genome)]
(1) Phosphoenolpyruvate + CO2 => Oxaloacetate. Orthophosphate + Oxaloacetate <=> H2O + Phosphoenolpyruvate + CO2 (R00345, EC 4.1.1.31). Catalysed by phosphoenolpyruvate carboxylase: ppc (ERS450000_02179).
(2) Oxaloacetate => (S)-Malate. (S)-Malate + NAD+ <=> Oxaloacetate + NADH + H+ (R00342, EC 1.1.1.37). Catalysed by malate dehydrogenase: mdh (ERS450000_00391).

[Reductive pentose phosphate cycle (Calvin cycle) (module M00165, partly present)]
(1) CO2 + D-Ribulose 1,5-bisphosphate => 3-Phospho-D-glycerate. Reaction R00024.
(2) 3-Phospho-D-glycerate => 3-Phospho-D-glyceroyl phosphate. ATP + 3-Phospho-D-glycerate <=> ADP + 3-Phospho-D-glyceroyl phosphate (R01512, EC 2.7.2.3). Catalysed by phosphoglycerate kinase: pgk (ERS450000_00468).
(3) 3-Phospho-D-glyceroyl phosphate => D-Glyceraldehyde 3-phosphate. D-Glyceraldehyde 3-phosphate + Orthophosphate + NAD+ <=> 3-Phospho-D-glyceroyl phosphate + NADH + H+ (R01061, EC 1.2.1.12). Catalysed by glyceraldehyde 3-phosphate dehydrogenase (phosphorylating): gapA (ERS450000_00467).
(4) D-Glyceraldehyde 3-phosphate <=> Glycerone phosphate (R01015, EC 5.3.1.1). Catalysed by triosephosphate isomerase (TIM): tpiA (ERS450000_00469).
(5) D-Glyceraldehyde 3-phosphate + Glycerone phosphate => D-Fructose 1,6-bisphosphate. D-Fructose 1,6-bisphosphate <=> Glycerone phosphate + D-Glyceraldehyde 3-phosphate (R01068, EC 4.1.2.13). Catalysed by fructose-bisphosphate aldolase, class II: fba (ERS450000_04488).
(6) D-Fructose 1,6-bisphosphate => D-Fructose 6-phosphate. D-Fructose 1,6-bisphosphate + H2O <=> D-Fructose 6-phosphate + Orthophosphate (R00762, EC 3.1.3.11). Catalysed by fructose-1,6-bisphosphatase II: glpX (ERS450000_05115).
(7) D-Fructose 6-phosphate + D-Glyceraldehyde 3-phosphate <=> D-Erythrose 4-phosphate + D-Xylulose 5-phosphate (R01067, EC 2.2.1.1). Catalysed by transketolase: tkt (ERS450000_00483).
(8) D-Erythrose 4-phosphate + Glycerone phosphate => Sedoheptulose 1,7-bisphosphate. Sedoheptulose 1,7-bisphosphate <=> Glycerone phosphate + D-Erythrose 4-phosphate (R01829, EC 4.1.2.13). Catalysed by fructose-bisphosphate aldolase, class II: fba.
(9) From the product of step 7: D-Erythrose 4-phosphate + D-Fructose 6-phosphate => Sedoheptulose 7-phosphate + D-Glyceraldehyde 3-phosphate. Sedoheptulose 7-phosphate + D-Glyceraldehyde 3-phosphate <=> D-Erythrose 4-phosphate + D-Fructose 6-phosphate (R08575, EC 2.2.1.2). Catalysed by transaldolase: tal (ERS450000_00482).
(10) From the product of step 8: Sedoheptulose 1,7-bisphosphate => Sedoheptulose 7-phosphate. Reaction R01845.
(11) Sedoheptulose 7-phosphate + D-Glyceraldehyde 3-phosphate <=> D-Ribose 5-phosphate + D-Xylulose 5-phosphate (R01641, EC 2.2.1.1). Catalysed by transketolase: tkt.
(12) D-Ribose 5-phosphate <=> D-Ribulose 5-phosphate (R01056, EC 5.3.1.6). Catalysed by ribose 5-phosphate isomerase B: rpiB (ERS450000_02782).
(13) From the product of step 11: D-Xylulose 5-phosphate => D-Ribulose 5-phosphate. D-Ribulose 5-phosphate <=> D-Xylulose 5-phosphate (R01529, EC 5.1.3.1). Catalysed by ribulose-phosphate 3-epimerase: rpe (ERS450000_00453).
(14) D-Ribulose 5-phosphate => D-Ribulose 1,5-bisphosphate. Reaction R01523.

[Modules complete in this genome]
* CAM (Crassulacean acid metabolism), dark (M00168)
